De Novo Triacylglycerol Biosynthesis TG(i-24:0/i-18:0/22:0) (SMP0149983)

Organism: Mus musculus
Category: Metabolite Pathway / Metabolic

Summary:
A triglyceride (TG, triacylglycerol, TAG, or triacylglyceride) is an ester derived from glycerol and three fatty acids. Triglycerides are the main constituents of body fat in humans and other animals, as well as vegetable fat. They are also present in the blood to enable the bidirectional transference of adipose fat and blood glucose from the liver, and are a major component of human skin oils. (Wikipedia) De novo biosynthesis of triglycerides is also known as the phosphatidic acid pathway, and it is mainly associated with the liver and adipose tissue. All membrane-localized enzymes are coloured dark green in the image. First, dihydroxyacetone phosphate (or glycerone phosphate) from glycolysis is used by the cytosolic enzyme glycerol-3-phosphate dehydrogenase [NAD(+)] to synthesize sn-glycerol 3-phosphate. Second, the mitochondrial outer membrane enzyme glycerol-3-phosphate acyltransferase esterifies an acyl-group to the sn-1 position of sn-glycerol 3-phosphate to form 1-acyl-sn-glycerol 3-phosphate (lysophosphatidic acid or LPA). The next three steps are localized to the endoplasmic reticulum membrane. The enzyme 1-acyl-sn-glycerol-3-phosphate acyltransferase converts LPA into phosphatidic acid (1,2-diacyl-sn-glycerol 3-phosphate) by esterifying an acyl-group to the sn-2 position of the glycerol backbone. Next, magnesium-dependent phosphatidate phosphatase catalyzes the conversion of phosphatidic acid into diacylglycerol. Last, the enzyme diacylglycerol O-acyltransferase synthesizes triacylglycerol from diacylglycerol and a fatty acyl-CoA.

Reactions among these elements:
1. Dihydroxyacetone phosphate + NADH => Glycerol 3-phosphate + NAD; catalyst: Glycerol-3-phosphate dehydrogenase [NAD(+)], cytoplasmic (Gpd1)
2. Isotetracosanoyl-CoA + Glycerol 3-phosphate => Coenzyme A + LysoPA(i-24:0/0:0); catalyst: Glycerol-3-phosphate acyltransferase (Gpam)
3. LysoPA(i-24:0/0:0) + Isooctadecanoyl-CoA => Coenzyme A + PA(i-24:0/i-18:0); catalyst: 1-Acyl-sn-glycerol-3-phosphate acyltransferase (Agpat2)
4. PA(i-24:0/i-18:0) + Water => DG(i-24:0/i-18:0/0:0) + Phosphate; catalyst: Phosphatidate phosphatase (Lpin1)
5. DG(i-24:0/i-18:0/0:0) + Docosanoyl-CoA => TG(i-24:0/i-18:0/22:0) + Coenzyme A; catalyst: Diacylglycerol O-acyltransferase

Proteins:
Glycerol-3-phosphate dehydrogenase [NAD(+)], cytoplasmic (Gpd1, P13707)

Metabolites:
Coenzyme A; DG(i-24:0/i-18:0/0:0); Dihydroxyacetone phosphate; Docosanoyl-CoA; Glycerol 3-phosphate; Hydrogen Ion; Isooctadecanoyl-CoA; Isotetracosanoyl-CoA; LysoPA(i-24:0/0:0); NAD; NADH; PA(i-24:0/i-18:0); Phosphate; TG(i-24:0/i-18:0/22:0); Water

References:
PMID 3027100, PMID 3755721, PMID 3015943, PMID 1721057, PMID 16682971, PMID 16141072, PMID 9299423, PMID 14656967, PMID 15367102, PMID 11792863, PMID 11138012, PMID 9789033